Pantothenate and CoA biosynthesis in Ilyobacter polytropus (strain DSM 2926 / CuHBu1)
Subsystem of Path2Models BMID000000140881, a genome-scale metabolic model of Ilyobacter polytropus (strain DSM 2926 / CuHBu1). It holds 23 reactions and 36 genes.
The model assigns no subsystems; reactions are grouped by the KEGG pathway of their KEGG reaction, so a group may be only a fragment of its pathway. Arrows are two-way because the pipeline did not curate directions.

reaction | equation | compartment | EC | gene rule | PMID
MNXR392_i: pyruvate:pyruvate acetaldehydetransferase (decarboxylating) | H(+) + 2 pyruvate <=> CO(2) + 2-acetyllactate | intracellular | 2.2.1.6, 4.1.3.18 | Ilyop_2483 or Ilyop_2484 or MetaCyc_GJ9I_2572_MONOMER or MetaCyc_GJ9I_1181_MONOMER or MetaCyc_GJ9I_2573_MONOMER or MetaCyc_GJ9I_1182_MONOMER | -
MNXR3145_i: 2,3-Dihydroxy-3-methylbutanoate:NADP+ oxidoreductase (isomerizing) | H(+) + 2-acetyllactate + NADPH <=> NADP(+) + 2,3-dihydroxy-3-methylbutanoate | intracellular | 1.1.1.86 | Ilyop_1157 or MetaCyc_GJ9I_1180_MONOMER | -
MNXR1535_i: 2,3-Dihydroxy-3-methylbutanoate hydro-lyase | 2,3-dihydroxy-3-methylbutanoate <=> H2O + 3-methyl-2-oxobutanoate | intracellular | 4.2.1.9 | Ilyop_1160 or MetaCyc_GJ9I_1183_MONOMER | -
MNXR32586_i: L-Valine:2-oxoglutarate aminotransferase | 3-methyl-2-oxobutanoate + L-glutamate <=> L-valine zwitterion + 2-oxoglutarate | intracellular | 2.6.1.42, 2.6.1.6 | Ilyop_0562 or Ilyop_1691 or Ilyop_0980 or MetaCyc_GJ9I_1722_MONOMER | -
MNXR3626_i: 5,10-Methylenetetrahydrofolate:3-methyl-2-oxobutanoate hydroxymethyltransferase | (6R)-5,10-methylenetetrahydrofolate + H2O + 3-methyl-2-oxobutanoate <=> (6S)-5,6,7,8-tetrahydrofolate + 2-dehydropantoate | intracellular | 2.1.2.11 | Ilyop_1143 or MetaCyc_GJ9I_1166_MONOMER | -
MNXR1788_i: (R)-Pantoate:NADP+ 2-oxidoreductase | H(+) + NADPH + 2-dehydropantoate <=> NADP(+) + (R)-pantoate | intracellular | 1.1.1.169 | Ilyop_1178 or MetaCyc_GJ9I_1204_MONOMER | -
MNXR1810_i: 5,6-Dihydrouracil:NADP+ oxidoreductase | H(+) + uracil + NADPH <=> NADP(+) + 5,6-dihydrouracil | intracellular | 1.3.1.1, 1.3.1.2 | - | -
MNXR1580_i: 5,6-Dihydrouracil amidohydrolase | H2O + 5,6-dihydrouracil <=> H(+) + N-carbamoyl-beta-alaninate | intracellular | 3.5.2.2 | Ilyop_0124 or MetaCyc_GJ9I_131_MONOMER | -
MNXR5290_i: N-Carbamoyl-beta-alanine amidohydrolase | 2 H(+) + H2O + N-carbamoyl-beta-alaninate <=> CO(2) + beta-alanine zwitterion + NH4(+) | intracellular | 3.5.1.6 | MetaCyc_GJ9I_86_MONOMER | -
MNXR4088_i: (R)-Pantoate:beta-alanine ligase (AMP-forming) | H(+) + diphosphate(3-) + AMP + (R)-pantothenate <=> beta-alanine zwitterion + ATP + (R)-pantoate | intracellular | 6.3.2.1 | Ilyop_1142 or MetaCyc_GJ9I_1165_MONOMER | -
MNXR855_i: L-aspartate 1-carboxy-lyase (beta-alanine-forming) | H(+) + L-aspartate(1-) <=> CO(2) + beta-alanine zwitterion | intracellular | 4.1.1.11, 4.1.1.15 | Ilyop_1141 or MetaCyc_GJ9I_1164_MONOMER | -
MNXR6078_i: Pantothenate amidohydrolase | H2O + (R)-pantothenate <=> beta-alanine zwitterion + (R)-pantoate | intracellular | 3.5.1.22 | Ilyop_1142 | -
MNXR4382_i: N-[(R)-4'-Phosphopantothenoyl]-L-cysteine carboxy-lyase | H(+) + N-[(R)-4-phosphonatopantothenoyl]-L-cysteinate <=> CO(2) + D-pantetheine 4'-phosphate | intracellular | 4.1.1.36 | Ilyop_1170 or MetaCyc_GJ9I_1196_MONOMER | -
MNXR5843_i: ATP:pantothenate 4'-phosphotransferase | H(+) + D-pantetheine 4'-phosphate + ADP <=> pantetheine + ATP | intracellular | 2.7.1.33, 2.7.1.34 | Ilyop_1430 | -
MNXR4514_i: ATP:pantetheine-4'-phosphate adenylyltransferase | H(+) + ATP + D-pantetheine 4'-phosphate <=> diphosphate(3-) + 3'-dephospho-CoA(2-) | intracellular | 2.7.7.3 | Ilyop_1503 or MetaCyc_GJ9I_1532_MONOMER | -
MNXR1772_i: ATP:dephospho-CoA 3'-phosphotransferase | H(+) + CoA + ADP <=> ATP + 3'-dephospho-CoA(2-) | intracellular | 2.7.1.24 | Ilyop_0213 or MetaCyc_GJ9I_230_MONOMER | -
MNXR1773_i: Dephospho-CoA nucleotidohydrolase | H2O + 3'-dephospho-CoA(2-) <=> 2 H(+) + AMP + D-pantetheine 4'-phosphate | intracellular | 3.6.1.9 | Ilyop_1503 | -
MNXR35616_i: [Acyl-carrier-protein] 4'-pantetheine-phosphohydrolase | H2O + holo-[acyl-carrier protein] <=> apo-[acyl-carrier protein] + D-pantetheine 4'-phosphate | intracellular | 3.1.4.14 | - | -
MNXR35618_i: CoA:apo-[acyl-carrier-protein] pantetheinephosphotransferase | CoA + apo-[acyl-carrier protein] <=> adenosine 3',5'-bisphosphate + holo-[acyl-carrier protein] | intracellular | 2.7.8.-, 2.7.8.7 | Ilyop_0345 or MetaCyc_GJ9I_566_MONOMER or MetaCyc_GJ9I_362_MONOMER | -
MNXR4401_i: (R)-4'-Phosphopantothenate:L-cysteine ligase | H(+) + diphosphate(3-) + AMP + N-[(R)-4-phosphonatopantothenoyl]-L-cysteinate <=> ATP + (R)-4'-phosphopantothenate + L-cysteine zwitterion | intracellular | 6.3.2.5 | Ilyop_1170 | -
MNXR4400_i: (R)-4'-Phosphopantothenate:L-cysteine ligase | (R)-4'-phosphopantothenate + L-cysteine zwitterion + CTP(3-) <=> H(+) + diphosphate(3-) + CMP + N-[(R)-4-phosphonatopantothenoyl]-L-cysteinate | intracellular | 6.3.2.5 | Ilyop_1170 or MetaCyc_GJ9I_1196_MONOMER | -
MNXR15661_i: ATP:pantothenate 4'-phosphotransferase | H(+) + N-[(R)-4-phosphonatopantothenoyl]-L-cysteinate + ADP <=> ATP + N-[(R)-pantothenoyl]-L-cysteinate | intracellular | 2.7.1.33 | Ilyop_1430 | -
MNXR4362_i: ATP:pantothenate 4'-phosphotransferase | H(+) + (R)-4'-phosphopantothenate + ADP <=> ATP + (R)-pantothenate | intracellular | 2.7.1.33 | Ilyop_1430 or MetaCyc_GJ9I_1456_MONOMER | -

Genes: Ilyop_0124, MetaCyc_GJ9I_131_MONOMER, Ilyop_0562, Ilyop_1691, Ilyop_0980, MetaCyc_GJ9I_1722_MONOMER, Ilyop_1160, MetaCyc_GJ9I_1183_MONOMER, Ilyop_2483, Ilyop_2484, MetaCyc_GJ9I_2572_MONOMER, MetaCyc_GJ9I_1181_MONOMER, MetaCyc_GJ9I_2573_MONOMER, MetaCyc_GJ9I_1182_MONOMER, Ilyop_1142, MetaCyc_GJ9I_1165_MONOMER, Ilyop_1141, MetaCyc_GJ9I_1164_MONOMER, Ilyop_0213, MetaCyc_GJ9I_230_MONOMER, Ilyop_0345, MetaCyc_GJ9I_566_MONOMER, MetaCyc_GJ9I_362_MONOMER, Ilyop_1430, Ilyop_1170, MetaCyc_GJ9I_1196_MONOMER, MetaCyc_GJ9I_1456_MONOMER, Ilyop_1178, MetaCyc_GJ9I_1204_MONOMER, Ilyop_1143, MetaCyc_GJ9I_1166_MONOMER, Ilyop_1157, MetaCyc_GJ9I_1180_MONOMER, Ilyop_1503, MetaCyc_GJ9I_1532_MONOMER, MetaCyc_GJ9I_86_MONOMER